completeGapfilledEcoliModel (Tjmoutinho/CANYUNs): Glycine and Serine Metabolism
Organism: an organism or community that the file does not name
12 reactions and 17 genes.
The model file names no subsystems; reactions are grouped by the subsystem or pathway that their identifiers have in BiGG, VMH, KEGG or MetaCyc, so a group may be only a fragment of its pathway.

1. D-serine dehydrogenase
   Nicotinamide adenine dinucleotide phosphate + D-Serine <-> 2-Aminomalonate semialdehyde + H+ + Nicotinamide adenine dinucleotide phosphate - reduced  (cytosol)
   Genes: fig_511145_12_peg_1609_b1539_VBIEscCol129921_1609_

2. L-serine dehydrogenase, EC 1.1.1.276
   Nicotinamide adenine dinucleotide phosphate + L-Serine <-> 2-Aminomalonate semialdehyde + H+ + Nicotinamide adenine dinucleotide phosphate - reduced  (cytosol)
   Genes: fig_511145_12_peg_1609_b1539_VBIEscCol129921_1609_

3. Glycerate kinase, EC 2.7.1.165, 2.7.1.31
   ATP + (R)-Glycerate -> D-Glycerate 2-phosphate + ADP + H+  (cytosol)
   Genes: fig_511145_12_peg_3217_b3124_VBIEscCol129921_3217_

4. Phosphoglycerate dehydrogenase, EC 1.1.1.95
   3-Phospho-D-glycerate + Nicotinamide adenine dinucleotide -> 3-Phosphohydroxypyruvate + H+ + Nicotinamide adenine dinucleotide - reduced  (cytosol)
   Genes: fig_511145_12_peg_3007_b2913_VBIEscCol129921_3007_

5. Phosphoserine transaminase, EC 2.6.1.52
   3-Phosphohydroxypyruvate + L-Glutamate -> 2-Oxoglutarate + O-Phospho-L-serine  (cytosol)
   Genes: fig_511145_12_peg_938_b0907_VBIEscCol129921_0938_

6. Phosphoserine phosphatase (L-serine), EC 3.1.3.3
   H2O + O-Phospho-L-serine -> Phosphate + L-Serine  (cytosol)
   Genes: fig_511145_12_peg_3493_b3399_VBIEscCol129921_3493_ or fig_511145_12_peg_4536_b4388_VBIEscCol129921_4536_

7. Glycine hydroxymethyltransferase, reversible, EC 2.1.2.1
   L-Serine + 5,6,7,8-Tetrahydrofolate <-> Glycine + H2O + 5,10-Methylenetetrahydrofolate  (cytosol)
   Genes: fig_511145_12_peg_2653_b2551_VBIEscCol129921_2653_

8. Glycine C-acetyltransferase, EC 2.3.1.29, 2.3.1.37
   Acetyl-CoA + Glycine <-> L-2-Amino-3-oxobutanoate + Coenzyme A  (cytosol)
   Genes: fig_511145_12_peg_3737_b3617_VBIEscCol129921_3737_

9. L-serine deaminase, EC 4.3.1.15, 4.3.1.17, 4.3.1.19
   L-Serine -> Ammonium + Pyruvate  (cytosol)
   Genes: fig_511145_12_peg_1891_b1814_VBIEscCol129921_1891_ or fig_511145_12_peg_2897_b2797_VBIEscCol129921_2897_ or fig_511145_12_peg_3206_b4471_VBIEscCol129921_3206_ or fig_511145_12_peg_3831_b3708_VBIEscCol129921_3831_ or fig_511145_12_peg_3889_b3772_VBIEscCol129921_3889_

10. Phospho-L-serine phosphatase (periplasmic), EC 3.1.3.3
   H2O + O-Phospho-L-serine -> Phosphate + L-Serine  (periplasm)
   Genes: fig_511145_12_peg_4176_b4055_VBIEscCol129921_4176_

11. D-serine deaminase, EC 4.3.1.18
   D-Serine -> Ammonium + Pyruvate  (cytosol)
   Genes: fig_511145_12_peg_2464_b2366_VBIEscCol129921_2464_

12. L-threonine dehydrogenase, EC 1.1.1.103
   Nicotinamide adenine dinucleotide + L-Threonine -> L-2-Amino-3-oxobutanoate + H+ + Nicotinamide adenine dinucleotide - reduced  (cytosol)
   Genes: fig_511145_12_peg_1849_b1776_VBIEscCol129921_1849_ or fig_511145_12_peg_3736_b3616_VBIEscCol129921_3736_

Genes: fig_511145_12_peg_1609_b1539_VBIEscCol129921_1609_, fig_511145_12_peg_2653_b2551_VBIEscCol129921_2653_, fig_511145_12_peg_3737_b3617_VBIEscCol129921_3737_, fig_511145_12_peg_3217_b3124_VBIEscCol129921_3217_, fig_511145_12_peg_3007_b2913_VBIEscCol129921_3007_, fig_511145_12_peg_938_b0907_VBIEscCol129921_0938_, fig_511145_12_peg_3493_b3399_VBIEscCol129921_3493_, fig_511145_12_peg_4536_b4388_VBIEscCol129921_4536_, fig_511145_12_peg_4176_b4055_VBIEscCol129921_4176_, fig_511145_12_peg_2464_b2366_VBIEscCol129921_2464_, fig_511145_12_peg_1891_b1814_VBIEscCol129921_1891_, fig_511145_12_peg_2897_b2797_VBIEscCol129921_2897_, fig_511145_12_peg_3206_b4471_VBIEscCol129921_3206_, fig_511145_12_peg_3831_b3708_VBIEscCol129921_3831_, fig_511145_12_peg_3889_b3772_VBIEscCol129921_3889_, fig_511145_12_peg_1849_b1776_VBIEscCol129921_1849_, fig_511145_12_peg_3736_b3616_VBIEscCol129921_3736_